# Metabolic pathways - Phyllostomus hastatus (greater spear-nosed bat) (part 10 of 14)
KEGG pathway phas01100
Organism: Phyllostomus hastatus (greater spear-nosed bat) (Eukaryotes > Animals > Mammals > Chiroptera)
Genes are placed on KEGG's reference pathway by orthology. The organism may not use every step.

Further reactions:
* 1-Methylnicotinamide <=> N1-Methyl-2-pyridone-5-carboxamide. 1-Methylnicotinamide + Oxygen + H2O <=> N1-Methyl-2-pyridone-5-carboxamide + Hydrogen peroxide + H+ (R08408, EC 1.2.3.1). Catalysed by aldehyde oxidase: AOX1, 123824456.
* Nicotinate D-ribonucleotide <=> Deamino-NAD+. Deamino-NAD+ + H2O <=> AMP + Nicotinate D-ribonucleotide (R03004, EC 3.6.1.22, 3.6.1.9). Catalysed by ectonucleotide pyrophosphatase/phosphodiesterase family member 1/3: ENPP1, ENPP3; NAD+ diphosphatase: NUDT12 (123818110), NUDT13 (123820856).
* Nicotinate D-ribonucleotide <=> Nicotinate D-ribonucleoside. Nicotinate D-ribonucleotide + H2O <=> Nicotinate D-ribonucleoside + Orthophosphate (R03346, EC 3.1.3.5). Catalysed by 5'-nucleotidase: NT5M, NT5C, NT5C1B, NT5C2, NT5C1A; 5'-nucleotidase: NT5E.
* Nicotinate D-ribonucleoside <=> Nicotinate. Nicotinate D-ribonucleoside + Orthophosphate <=> Nicotinate + alpha-D-Ribose 1-phosphate + H+ (R02295, EC 2.4.2.1). Catalysed by purine-nucleoside phosphorylase: PNP.
* Nicotinate D-ribonucleotide <=> Nicotinate D-ribonucleoside. Nicotinate D-ribonucleotide + ADP <=> Nicotinate D-ribonucleoside + ATP (R03347, EC 2.7.1.173). Catalysed by nicotinamide/nicotinate riboside kinase: NMRK2 (123813717), NMRK1 (123819698).
* NAD+ <=> Nicotinamide. NAD+ + H2O <=> Nicotinamide + ADP-ribose (R00102, EC 3.2.2.6). Catalysed by ADP-ribosyl cyclase 1: CD38 (123815823); ADP-ribosyl cyclase 2: BST1 (123815824); NAD(+) hydrolase SARM1: SARM1 (123817748).
* NAD+ <=> NADP+. ATP + NAD+ <=> ADP + NADP+ (R00104, EC 2.7.1.23). Catalysed by NAD+ kinase: NADK2 (123824654), NADK (123831938).
* NAD+ <=> Nicotinamide. NAD+ + Histone N6-acetyl-L-lysine + H2O <=> Nicotinamide + Histone-L-lysine + O-Acetyl-ADP-ribose + H+ (R10633, EC 2.3.1.286). Catalysed by NAD-dependent protein deacetylase sirtuin 1: SIRT1 (123821051); NAD-dependent protein deacetylase sirtuin 2: SIRT2 (123823838); NAD-dependent protein deacetylase sirtuin 3: SIRT3 (123807298); NAD-dependent protein deacetylase/lipoamidase sirtuin 4: SIRT4 (123821818); NAD-dependent protein deacetylase sirtuin 5: SIRT5 (123824067); NAD-dependent protein deacetylase sirtuin 6: SIRT6 (123814185); NAD-dependent protein deacetylase sirtuin 7: SIRT7 (123817724).
* NAD+ <=> Nicotinamide. NAD+ + Protein N6-acetyl-L-lysine + H2O <=> Nicotinamide + Protein lysine + O-Acetyl-ADP-ribose + H+ (R10634, EC 2.3.1.286). Catalysed by NAD-dependent protein deacetylase sirtuin 1: SIRT1; NAD-dependent protein deacetylase sirtuin 2: SIRT2; NAD-dependent protein deacetylase sirtuin 3: SIRT3; NAD-dependent protein deacetylase/lipoamidase sirtuin 4: SIRT4; NAD-dependent protein deacetylase sirtuin 5: SIRT5; NAD-dependent protein deacetylase sirtuin 6: SIRT6; NAD-dependent protein deacetylase sirtuin 7: SIRT7.
* NAD+ <=> NADP+. NADPH + NAD+ + H+ <=> NADP+ + NADH + H+ (R13176, EC 7.1.1.1). Catalysed by proton-translocating NAD(P)+ transhydrogenase: NNT (123819499).
* dGDP <=> dGTP. dGTP + Pyruvate <=> dGDP + Phosphoenolpyruvate (R01858, EC 2.7.1.40). Catalysed by pyruvate kinase: PKM; pyruvate kinase isozymes R/L: PKLR.
* dGDP <=> dGMP. ATP + dGMP <=> ADP + dGDP (R02090, EC 2.7.4.8). Catalysed by guanylate kinase: GUK1.
* dCDP <=> dCMP. ATP + dCMP <=> ADP + dCDP (R01665, EC 2.7.4.14). Catalysed by UMP-CMP kinase: CMPK1; UMP-CMP kinase 2, mitochondrial: CMPK2.
* dCDP <=> dCMP. dCDP + H2O <=> dCMP + Orthophosphate (R01667, EC 3.6.1.12). Catalysed by dCTP diphosphatase: 123825448, 123825498.
* Links Enzyme N6-(lipoyl)lysine + 4-Methyl-2-oxopentanoate and [Dihydrolipoyllysine-residue (2-methylpropanoyl)transferase] S-(3-methylbutanoyl)dihydrolipoyllysine. 4-Methyl-2-oxopentanoate + Enzyme N6-(lipoyl)lysine <=> [Dihydrolipoyllysine-residue (2-methylpropanoyl)transferase] S-(3-methylbutanoyl)dihydrolipoyllysine + CO2 (R01702, EC 1.2.4.4). Catalysed by 2-oxoisovalerate dehydrogenase E1 component subunit alpha: BCKDHA; 2-oxoisovalerate dehydrogenase E1 component subunit beta: BCKDHB.
* L-Arginine <=> N(omega)-Hydroxyarginine. L-Arginine + Oxygen + NADPH + H+ <=> N(omega)-Hydroxyarginine + NADP+ + H2O (R00558, EC 1.14.13.39). Catalysed by nitric-oxide synthase, brain: NOS1 (123820989); nitric-oxide synthase, inducible: NOS2 (123817124); nitric-oxide synthase, endothelial: NOS3 (123817951).
* N(omega)-Hydroxyarginine <=> Nitric oxide. NADPH + 2 N(omega)-Hydroxyarginine + 2 Oxygen + H+ <=> NADP+ + 2 Nitric oxide + 2 L-Citrulline + 2 H2O (R00111, EC 1.14.13.39). Catalysed by nitric-oxide synthase, brain: NOS1; nitric-oxide synthase, inducible: NOS2; nitric-oxide synthase, endothelial: NOS3.
* 4-Guanidinobutanoate <=> 4-Aminobutanoate. L-Arginine + 4-Aminobutanoate <=> L-Ornithine + 4-Guanidinobutanoate (R01989, EC 2.1.4.1). Catalysed by glycine amidinotransferase: GATM.
* 4-Aminobutanoate <=> Homocarnosine. ATP + L-Histidine + 4-Aminobutanoate <=> ADP + Orthophosphate + Homocarnosine (R01991, EC 6.3.2.11). Catalysed by carnosine synthase: CARNS1.
* 4-Aminobutanoate <=> Homocarnosine. Homocarnosine + H2O <=> 4-Aminobutanoate + L-Histidine (R01992, EC 3.4.13.18, 3.4.13.20). Catalysed by beta-Ala-His dipeptidase: CNDP1; cytosolic nonspecific dipeptidase: CNDP2.
* 4-Guanidinobutanoate <=> 4-Aminobutanoate. 4-Guanidinobutanoate + H2O <=> 4-Aminobutanoate + Urea (R01990, EC 3.5.3.7). Catalysed by taurocyamine/4-guanidinobutanoate/3-guanidinopropanoate hydrolase: AGMAT (123831645).
* D-Arginine <=> 5-Guanidino-2-oxopentanoate. D-Arginine + H2O + Oxygen <=> 5-Guanidino-2-oxopentanoate + Ammonia + Hydrogen peroxide (R02923, EC 1.4.3.3). Catalysed by D-amino-acid oxidase: DAO.
* L-Citrulline <=> L-Arginine. 2 L-Arginine + 4 Oxygen + 3 NADPH + 3 H+ <=> 2 Nitric oxide + 2 L-Citrulline + 3 NADP+ + 4 H2O (R00557, EC 1.14.13.39). Catalysed by nitric-oxide synthase, brain: NOS1; nitric-oxide synthase, inducible: NOS2; nitric-oxide synthase, endothelial: NOS3.
* Pyridoxal phosphate <=> Pyridoxamine phosphate. Pyridoxamine phosphate + H2O + Oxygen <=> Pyridoxal phosphate + Ammonia + Hydrogen peroxide (R00277, EC 1.4.3.5). Catalysed by pyridoxamine 5'-phosphate oxidase: PNPO.
* Pyridoxamine phosphate <=> Pyridoxamine. Pyridoxamine + Orthophosphate <=> Pyridoxamine phosphate + H2O (R02494, EC 3.1.3.74). Catalysed by pyridoxal phosphatase: PDXP; pyridoxal phosphate phosphatase PHOSPHO2: PHOSPHO2.
* D-Gluconic acid <=> D-Glucono-1,5-lactone. D-Glucono-1,5-lactone + H2O <=> D-Gluconic acid (R01519, EC 3.1.1.17). Catalysed by gluconolactonase: RGN.
* D-Gluconic acid <=> 6-Phospho-D-gluconate. ATP + D-Gluconic acid <=> ADP + 6-Phospho-D-gluconate (R01737, EC 2.7.1.12). Catalysed by gluconokinase: IDNK (123819836).
* Tryptamine <=> Indole-3-acetaldehyde. Tryptamine + H2O + Oxygen <=> Indole-3-acetaldehyde + Ammonia + Hydrogen peroxide (R02173, EC 1.4.3.22, 1.4.3.4). Catalysed by monoamine oxidase: MAOA, MAOB; diamine oxidase: AOC1 (123817970).
* Pregnenolone <=> 3beta-Hydroxypregn-5-en-20-one sulfate. Pregnenolone + Sulfate <=> 3beta-Hydroxypregn-5-en-20-one sulfate + H2O (R08942, EC 3.1.6.2). Catalysed by steryl-sulfatase: STS.
* Pregnenolone <=> 3beta-Hydroxypregn-5-en-20-one sulfate. Pregnenolone + 3'-Phosphoadenylyl sulfate <=> 3beta-Hydroxypregn-5-en-20-one sulfate + Adenosine 3',5'-bisphosphate (R08978, EC 2.8.2.2). Catalysed by alcohol sulfotransferase: SULT2B1.
* 17alpha-Hydroxyprogesterone <=> Androstenedione. 17alpha-Hydroxyprogesterone + [Reduced NADPH---hemoprotein reductase] + Oxygen <=> Androstenedione + Acetate + [Oxidized NADPH---hemoprotein reductase] + H2O (R08518, EC 1.14.14.32). Catalysed by steroid 17alpha-monooxygenase / 17alpha-hydroxyprogesterone deacetylase: 123828947.
* Androstenedione <=> 11beta-Hydroxyandrost-4-ene-3,17-dione. 2 Reduced adrenal ferredoxin + Androstenedione + Oxygen + 2 H+ <=> 11beta-Hydroxyandrost-4-ene-3,17-dione + 2 Oxidized adrenal ferredoxin + H2O (R02725, EC 1.14.15.4). Catalysed by steroid 11beta-monooxygenase: 123833011.
* 11beta-Hydroxyandrost-4-ene-3,17-dione <=> Adrenosterone. 11beta-Hydroxyandrost-4-ene-3,17-dione + NADP+ <=> Adrenosterone + NADPH + H+ (R04758, EC 1.1.1.146). Catalysed by corticosteroid 11-beta-dehydrogenase isozyme 1: HSD11B1L, HSD11B1.
* Androstenedione <=> 5alpha-Androstane-3,17-dione. 5alpha-Androstane-3,17-dione + NADP+ <=> Androstenedione + NADPH + H+ (R10242, EC 1.3.1.22). Catalysed by 3-oxo-5-alpha-steroid 4-dehydrogenase 1: SRD5A1; 3-oxo-5-alpha-steroid 4-dehydrogenase 2: SRD5A2; 3-oxo-5-alpha-steroid 4-dehydrogenase 3 / polyprenol reductase: SRD5A3.
* 5alpha-Androstane-3,17-dione <=> Dihydrotestosterone. 5alpha-Androstane-3,17-dione + NADPH + H+ <=> Dihydrotestosterone + NADP+ (R13220, EC 1.1.1.51, 1.1.1.64). Catalysed by aldo-keto reductase family 1 member C3: 123824859, AKR1C8; testosterone 17beta-dehydrogenase (NADP+): HSD17B3.
* 5alpha-Androstane-3,17-dione <=> Dihydrotestosterone. 5alpha-Androstane-3,17-dione + NADH + H+ <=> Dihydrotestosterone + NAD+ (R13221, EC 1.1.1.51). Catalysed by aldo-keto reductase family 1 member C3: 123824859, AKR1C8.
* Androsterone <=> 5alpha-Androstane-3,17-dione. Androsterone + NAD+ <=> 5alpha-Androstane-3,17-dione + NADH + H+ (R02476, EC 1.1.1.-). Catalysed by 11-cis-retinol dehydrogenase / 3alpha-hydroxysteroid dehydrogenase: RDH5; retinol dehydrogenase / 3alpha-hydroxysteroid dehydrogenase: DHRS9.
* Androsterone <=> Androsterone glucuronide. Androsterone + UDP-glucuronate <=> Androsterone glucuronide + UDP (R02478, EC 2.4.1.17). Catalysed by glucuronosyltransferase: 123815720, 123815848, 123815856, 123815858, 123815894, 123823186, 123823188.
* Progesterone <=> 5beta-Pregnane-3,20-dione. 5beta-Pregnane-3,20-dione + Acceptor <=> Progesterone + Reduced acceptor (R02215, EC 1.3.99.6). Catalysed by 3-oxo-5-beta-steroid 4-dehydrogenase: AKR1D1.
* Progesterone <=> 11beta-Hydroxyprogesterone. Progesterone + 2 Reduced ferredoxin + Oxygen + 2 H+ <=> 11beta-Hydroxyprogesterone + 2 Oxidized ferredoxin + H2O (R02218, EC 1.14.15.4). Catalysed by steroid 11beta-monooxygenase: 123833011.
* 11beta-Hydroxyprogesterone <=> Corticosterone. 11beta-Hydroxyprogesterone + [Reduced NADPH---hemoprotein reductase] + Oxygen <=> Corticosterone + [Oxidized NADPH---hemoprotein reductase] + H2O (R03849, EC 1.14.14.16). Catalysed by steroid 21-monooxygenase: 123810467.
* Progesterone <=> 5beta-Pregnane-3,20-dione. Progesterone + NADPH + H+ <=> 5beta-Pregnane-3,20-dione + NADP+ (R02219, EC 1.3.1.3). Catalysed by 3-oxo-5-beta-steroid 4-dehydrogenase: AKR1D1.
* Dehydroepiandrosterone <=> Dehydroepiandrosterone sulfate. Dehydroepiandrosterone sulfate + H2O <=> Dehydroepiandrosterone + Sulfate (R03404, EC 3.1.6.2). Catalysed by steryl-sulfatase: STS.
* Dehydroepiandrosterone <=> Dehydroepiandrosterone sulfate. 3'-Phosphoadenylyl sulfate + Dehydroepiandrosterone <=> Adenosine 3',5'-bisphosphate + Dehydroepiandrosterone sulfate (R03405, EC 2.8.2.2). Catalysed by alcohol sulfotransferase: SULT2B1.
* Estrone <=> Estrone 3-sulfate. 3'-Phosphoadenylyl sulfate + Estrone <=> Adenosine 3',5'-bisphosphate + Estrone 3-sulfate (R02350, EC 2.8.2.4). Catalysed by estrone sulfotransferase: 123831255.
* Estrone <=> Estradiol-17beta. Estradiol-17beta + NAD+ <=> Estrone + NADH + H+ (R02352, EC 1.1.1.51, 1.1.1.62). Catalysed by 17beta-estradiol 17-dehydrogenase: HSD17B1 (123817516); aldo-keto reductase family 1 member C3: 123824859, AKR1C8; 17beta-estradiol 17-dehydrogenase / very-long-chain 3-oxoacyl-CoA reductase: HSD17B12 (123810137), 123822914; 17beta-estradiol 17-dehydrogenase / 3alpha(17beta)-hydroxysteroid dehydrogenase (NAD+): HSD17B2; 17beta-estradiol 17-dehydrogenase / 3alpha(17beta)-hydroxysteroid dehydrogenase (NAD+) / 3-oxoacyl-[acyl-carrier protein] reductase alpha subunit: HSD17B8; 17beta-estradiol 17-dehydrogenase / 3beta-hydroxysteroid 3-dehydrogenase: HSD17B7.
* Estradiol-17beta <=> 19-Oxotestosterone. 19-Oxotestosterone + Oxygen + [Reduced NADPH---hemoprotein reductase] <=> Estradiol-17beta + Formate + [Oxidized NADPH---hemoprotein reductase] + H2O (R03087, EC 1.14.14.14). Catalysed by aromatase: 123808544.
* 19-Oxotestosterone <=> 19-Hydroxytestosterone. 19-Hydroxytestosterone + [Reduced NADPH---hemoprotein reductase] + Oxygen <=> 19-Oxotestosterone + [Oxidized NADPH---hemoprotein reductase] + 2 H2O (R04761, EC 1.14.14.14). Catalysed by aromatase: 123808544.
* 19-Hydroxytestosterone <=> Testosterone. Testosterone + [Reduced NADPH---hemoprotein reductase] + Oxygen <=> 19-Hydroxytestosterone + [Oxidized NADPH---hemoprotein reductase] + H2O (R02501, EC 1.14.14.14). Catalysed by aromatase: 123808544.
* Testosterone <=> Androstenediol. Testosterone + H+ + NADH <=> Androstenediol + NAD+ (R02499, EC 1.1.1.145, 5.3.3.1). Catalysed by 3beta-hydroxy-Delta5-steroid dehydrogenase / steroid Delta-isomerase: HSD3B2.
* Androstenediol <=> Dehydroepiandrosterone. Androstenediol + NAD+ <=> Dehydroepiandrosterone + NADH + H+ (R03406, EC 1.1.1.51). Catalysed by aldo-keto reductase family 1 member C3: 123824859, AKR1C8.
* Androstenediol <=> Dehydroepiandrosterone. Androstenediol + NADP+ <=> Dehydroepiandrosterone + NADPH + H+ (R03407, EC 1.1.1.51). Catalysed by aldo-keto reductase family 1 member C3: 123824859, AKR1C8.
* Estradiol-17beta <=> Estriol. Estradiol-17beta + H+ + Oxygen + NADPH <=> Estriol + NADP+ + H2O (R03089, EC 1.14.14.1). Catalysed by cytochrome P450 family 1 subfamily A1: 123825280.
* Estriol <=> 16alpha-Hydroxyestrone. Estriol + NAD+ <=> 16alpha-Hydroxyestrone + NADH + H+ (R04681, EC 1.1.1.62). Catalysed by 17beta-estradiol 17-dehydrogenase: HSD17B1; 17beta-estradiol 17-dehydrogenase / very-long-chain 3-oxoacyl-CoA reductase: HSD17B12, 123822914; 17beta-estradiol 17-dehydrogenase / 3alpha(17beta)-hydroxysteroid dehydrogenase (NAD+): HSD17B2; 17beta-estradiol 17-dehydrogenase / 3alpha(17beta)-hydroxysteroid dehydrogenase (NAD+) / 3-oxoacyl-[acyl-carrier protein] reductase alpha subunit: HSD17B8; 17beta-estradiol 17-dehydrogenase / 3beta-hydroxysteroid 3-dehydrogenase: HSD17B7.
* Estriol <=> 16alpha-Hydroxyestrone. Estriol + NADP+ <=> 16alpha-Hydroxyestrone + NADPH + H+ (R04682, EC 1.1.1.62). Catalysed by 17beta-estradiol 17-dehydrogenase: HSD17B1; 17beta-estradiol 17-dehydrogenase / very-long-chain 3-oxoacyl-CoA reductase: HSD17B12, 123822914; 17beta-estradiol 17-dehydrogenase / 3alpha(17beta)-hydroxysteroid dehydrogenase (NAD+): HSD17B2; 17beta-estradiol 17-dehydrogenase / 3alpha(17beta)-hydroxysteroid dehydrogenase (NAD+) / 3-oxoacyl-[acyl-carrier protein] reductase alpha subunit: HSD17B8; 17beta-estradiol 17-dehydrogenase / 3beta-hydroxysteroid 3-dehydrogenase: HSD17B7.
* Estrone <=> Estradiol-17beta. Estradiol-17beta + NADP+ <=> Estrone + NADPH + H+ (R02353, EC 1.1.1.51, 1.1.1.62). Catalysed by 17beta-estradiol 17-dehydrogenase: HSD17B1; aldo-keto reductase family 1 member C3: 123824859, AKR1C8; 17beta-estradiol 17-dehydrogenase / very-long-chain 3-oxoacyl-CoA reductase: HSD17B12, 123822914; 17beta-estradiol 17-dehydrogenase / 3alpha(17beta)-hydroxysteroid dehydrogenase (NAD+): HSD17B2; 17beta-estradiol 17-dehydrogenase / 3alpha(17beta)-hydroxysteroid dehydrogenase (NAD+) / 3-oxoacyl-[acyl-carrier protein] reductase alpha subunit: HSD17B8; 17beta-estradiol 17-dehydrogenase / 3beta-hydroxysteroid 3-dehydrogenase: HSD17B7.
* Thymine <=> Thymidine. Thymidine + Orthophosphate <=> Thymine + 2-Deoxy-D-ribose 1-phosphate (R01570, EC 2.4.2.4). Catalysed by thymidine phosphorylase: TYMP (123816030).
* Thymidine <=> dTMP. ATP + Thymidine <=> ADP + dTMP (R01567, EC 2.7.1.21). Catalysed by thymidine kinase: TK2 (123806028), TK1 (123816751).
* dTMP <=> dTDP. dTDP + H2O <=> dTMP + Orthophosphate (R02092, EC 3.6.1.5). Catalysed by apyrase: ENTPD8, ENTPD1, ENTPD3.
* dTDP <=> dTTP. dTTP + H2O <=> dTDP + Orthophosphate (R02095, EC 3.6.1.5). Catalysed by apyrase: ENTPD8, ENTPD1, ENTPD3.
* dTTP <=> dTMP. dTTP + H2O <=> dTMP + Diphosphate (R11323, EC 3.6.1.9, 3.6.1.-). Catalysed by ectonucleotide pyrophosphatase/phosphodiesterase family member 1/3: ENPP1, ENPP3; putative bifunctional nucleoside triphosphate pyrophosphatase / methyltransferase: 123829977, 123829978, 123829979, 123829980, 123829989, 123829990, 123829991, 123829992.
* Thymidine <=> dTMP. dTMP + H2O <=> Thymidine + Orthophosphate (R01569, EC 3.1.3.5, 3.1.3.89). Catalysed by 5'-nucleotidase: NT5M, NT5C, NT5C1B, NT5C2, NT5C1A; 5'-deoxynucleotidase: HDDC2; 5'-nucleotidase: NT5E.
* iGb3-Cer + UDP-N-acetyl-D-galactosamine <=> iGb4-Cer. UDP-N-acetyl-D-galactosamine + iGb3-Cer <=> UDP + iGb4-Cer (R11321, EC 2.4.1.79). Catalysed by galactosylgalactosylglucosylceramide beta-D-acetylgalactosaminyltransferase: B3GALNT1.
* iGb4-Cer + UDP-N-acetyl-D-galactosamine <=> (Gal)2 (GalNAc)2 (Glc)1 (Cer)1. UDP-N-acetyl-D-galactosamine + iGb4-Cer <=> UDP + G02977 (R11322, EC 2.4.1.88). Catalysed by globoside alpha-N-acetylgalactosaminyltransferase: GBGT1 (123823587).
* Thomsen-Friedenreich antigen <=> Sialyl T antigen. CMP-N-acetylneuraminate + Thomsen-Friedenreich antigen <=> CMP + Sialyl T antigen (R05913, EC 2.4.3.4). Catalysed by beta-galactoside alpha-2,3-sialyltransferase (sialyltransferase 4A): ST3GAL1 (123833109); beta-galactoside alpha-2,3-sialyltransferase (sialyltransferase 4B): ST3GAL2 (123805826).
* Sialyl T antigen <=> (Gal)1 (GalNAc)1 (Neu5Ac)2 (Ser/Thr)1. CMP-N-acetylneuraminate + Sialyl T antigen <=> CMP + G00027 (R05914, EC 2.4.3.3, 2.4.3.7). Catalysed by N-acetylgalactosaminide alpha-2,6-sialyltransferase (sialyltransferase 7C): ST6GALNAC3 (123816375); N-acetylgalactosaminide alpha-2,6-sialyltransferase (sialyltransferase 7D): ST6GALNAC4 (123823346); alpha-N-acetylgalactosaminide alpha-2,6-sialyltransferase (sialyltransferase 7A): ST6GALNAC1 (123817714); alpha-N-acetylgalactosaminide alpha-2,6-sialyltransferase (sialyltransferase 7B): 123811293, ST6GALNAC2 (123817021).
* (GalNAc)1 (GlcNAc)1 (Ser/Thr)1 <=> (Gal)1 (GalNAc)1 (GlcNAc)1 (Ser/Thr)1. UDP-D-galactose + G00031 <=> UDP + G00032 (R07628, EC 2.4.1.-). Catalysed by beta-1,4-galactosyltransferase 5: B4GALT5.
* Biotin <=> Biotinyl-5'-AMP. ATP + Biotin <=> Diphosphate + Biotinyl-5'-AMP (R01074, EC 6.3.4.10, 6.3.4.11, 6.3.4.15, 6.3.4.9). Catalysed by biotin---protein ligase: HLCS (123828033).
* Biotinyl-5'-AMP <=> Holo-[carboxylase]. Biotinyl-5'-AMP + Apo-[carboxylase] <=> AMP + Holo-[carboxylase] (R05145, EC 6.3.4.10, 6.3.4.11, 6.3.4.15, 6.3.4.9). Catalysed by biotin---protein ligase: HLCS.
* HCO3- <=> CO2. HCO3- + H+ <=> CO2 + H2O (R10092, EC 4.2.1.1). Catalysed by carbonic anhydrase: CA5A (123806003), CA7 (123806183), CA12 (123807958), CA9 (123819948), CA13 (123825750), CA3 (123825825), CA5B (123830013), CA6 (123831667), CA8 (123833044), CA14 (123833455); carbonic anhydrase 2: CA2 (123825823); carbonic anhydrase 4: CA4 (123817697).
* Starch <=> alpha-D-Glucose. Starch + H2O <=> D-Glucose + Starch (R01790, EC 3.2.1.3). Catalysed by maltase-glucoamylase: MGAM, MGAM2.
* Starch <=> Dextrin. Starch <=> Dextrin + Maltose (R02112, EC 3.2.1.1). Catalysed by alpha-amylase: 123804759.
* Maltodextrin <=> Maltose. Maltodextrin + H2O <=> Maltose (R11262, EC 3.2.1.1). Catalysed by alpha-amylase: 123804759.
* Maltose <=> D-Glucose. Maltose + H2O <=> 2 D-Glucose (R00028, EC 3.2.1.20). Catalysed by alpha-glucosidase: 123813065; maltase-glucoamylase: MGAM, MGAM2; lysosomal alpha-glucosidase: GAA; neutral alpha-glucosidase C: GANC.
* S-Adenosyl-L-homocysteine <=> S-Adenosyl-L-methionine. S-Adenosyl-L-methionine + Glycine <=> S-Adenosyl-L-homocysteine + Sarcosine (R00367, EC 2.1.1.20). Catalysed by glycine N-methyltransferase: GNMT (123821630).
* 6-Pyruvoyltetrahydropterin <=> 6-Lactoyl-5,6,7,8-tetrahydropterin. 6-Lactoyl-5,6,7,8-tetrahydropterin + NADP+ <=> 6-Pyruvoyltetrahydropterin + NADPH + H+ (R04285, EC 1.1.1.184, 1.1.1.21). Catalysed by aldehyde reductase: AKR1B1; carbonyl reductase 1: 123828001.
* 6-Lactoyl-5,6,7,8-tetrahydropterin <=> Tetrahydrobiopterin. Tetrahydrobiopterin + NADP+ <=> 6-Lactoyl-5,6,7,8-tetrahydropterin + NADPH + H+ (R01813, EC 1.1.1.153). Catalysed by sepiapterin reductase: SPR.
* Tetrahydrobiopterin <=> Dihydrobiopterin. Dihydrobiopterin + NADH + H+ <=> Tetrahydrobiopterin + NAD+ (R01793, EC 1.5.1.34). Catalysed by dihydropteridine reductase: QDPR (123815860).
* 7,8-Dihydrobiopterin <=> Sepiapterin. 7,8-Dihydrobiopterin + NADP+ <=> Sepiapterin + NADPH + H+ (R02975, EC 1.1.1.153, 1.1.1.184). Catalysed by sepiapterin reductase: SPR; carbonyl reductase 1: 123828001.
* Tetrahydrobiopterin <=> Dihydrobiopterin. Dihydrobiopterin + NADPH + H+ <=> Tetrahydrobiopterin + NADP+ (R01794, EC 1.5.1.34). Catalysed by dihydropteridine reductase: QDPR.
* Tetrahydrobiopterin <=> 4a-Hydroxytetrahydrobiopterin. L-Phenylalanine + Tetrahydrobiopterin + Oxygen <=> L-Tyrosine + 4a-Hydroxytetrahydrobiopterin (R07211, EC 1.14.16.1). Catalysed by phenylalanine-4-hydroxylase: PAH.
* 4a-Hydroxytetrahydrobiopterin <=> Dihydrobiopterin. 4a-Hydroxytetrahydrobiopterin <=> Dihydrobiopterin + H2O (R04734, EC 4.2.1.96). Catalysed by 4a-hydroxytetrahydrobiopterin dehydratase: 123807224, PCBD1 (123820939).
* Tetrahydrobiopterin <=> 4a-Hydroxytetrahydrobiopterin. L-Tyrosine + Tetrahydrobiopterin + Oxygen <=> 3,4-Dihydroxy-L-phenylalanine + 4a-Hydroxytetrahydrobiopterin (R07212, EC 1.14.16.2). Catalysed by tyrosine 3-monooxygenase: TH.
* Tetrahydrobiopterin <=> 4a-Hydroxytetrahydrobiopterin. L-Tryptophan + Tetrahydrobiopterin + Oxygen <=> 5-Hydroxy-L-tryptophan + 4a-Hydroxytetrahydrobiopterin (R07213, EC 1.14.16.4). Catalysed by tryptophan 5-monooxygenase: TPH1, TPH2.
* Tetrahydrobiopterin <=> 6-(1'-Hydroxy-2'-oxopropyl)-tetrahydropterin. Tetrahydrobiopterin + NADP+ <=> 6-(1'-Hydroxy-2'-oxopropyl)-tetrahydropterin + NADPH + H+ (R11764, EC 1.1.1.21). Catalysed by aldehyde reductase: AKR1B1.
* 6-(1'-Hydroxy-2'-oxopropyl)-tetrahydropterin <=> 6-Pyruvoyltetrahydropterin. 6-(1'-Hydroxy-2'-oxopropyl)-tetrahydropterin + NADP+ <=> 6-Pyruvoyltetrahydropterin + NADPH + H+ (R11763, EC 1.1.1.153, 1.1.1.213). Catalysed by sepiapterin reductase: SPR; aldo-keto reductase family 1 member C3: 123824859, AKR1C8.
* Tetrahydrobiopterin <=> 7,8-Dihydrobiopterin. Tetrahydrobiopterin + NADP+ <=> 7,8-Dihydrobiopterin + NADPH + H+ (R11765, EC 1.5.1.3). Catalysed by dihydrofolate reductase: DHFR.
* Naringenin <=> Naringenin 7-O-beta-D-glucoside. Naringenin 7-O-beta-D-glucoside + H2O <=> Naringenin + beta-D-Glucose (R13081, EC 3.2.1.21). Catalysed by beta-glucosidase: 123815851.
* N-Acetylneuraminate <=> N-Acetyl-D-mannosamine. N-Acetylneuraminate <=> N-Acetyl-D-mannosamine + Pyruvate (R01811, EC 4.1.3.3). Catalysed by N-acetylneuraminate lyase: NPL (123818333).
* Tyramine <=> 4-Hydroxyphenylacetaldehyde. Tyramine + H2O + Oxygen <=> 4-Hydroxyphenylacetaldehyde + Ammonia + Hydrogen peroxide (R02382, EC 1.4.3.21, 1.4.3.4). Catalysed by monoamine oxidase: MAOA, MAOB; primary-amine oxidase: AOC2, AOC3.
* Very-long-chain acyl-CoA <=> Very-long-chain trans-2,3-dehydroacyl-CoA. Very-long-chain acyl-CoA + NADP+ <=> Very-long-chain trans-2,3-dehydroacyl-CoA + NADPH + H+ (R10828, EC 1.3.1.93). Catalysed by very-long-chain enoyl-CoA reductase: TECR (123828267).
* 1,3-Diaminopropane <=> 3-Aminopropanal. 1,3-Diaminopropane + Oxygen + H2O <=> 3-Aminopropanal + Ammonia + Hydrogen peroxide (R03139, EC 1.4.3.21). Catalysed by primary-amine oxidase: AOC2, AOC3.
* (S)-4-Hydroxymandelonitrile <=> Dhurrin. Dhurrin + H2O <=> (S)-4-Hydroxymandelonitrile + beta-D-Glucose (R10035, EC 3.2.1.21). Catalysed by beta-glucosidase: 123815851.
* Sphinganine <=> Sphinganine 1-phosphate. ATP + Sphinganine <=> ADP + Sphinganine 1-phosphate (R02976, EC 2.7.1.91). Catalysed by sphingosine kinase: SPHK1, SPHK2.
* Sphinganine 1-phosphate <=> Ethanolamine phosphate. Sphinganine 1-phosphate <=> Ethanolamine phosphate + Hexadecanal (R02464, EC 4.1.2.27). Catalysed by sphinganine-1-phosphate aldolase: SGPL1.
* Ethanolamine phosphate <=> Acetaldehyde. Ethanolamine phosphate + H2O <=> Acetaldehyde + Ammonia + Orthophosphate (R00748, EC 4.2.3.2). Catalysed by ethanolamine-phosphate phospho-lyase: ETNPPL (123806818).
* Sphinganine <=> Dihydroceramide. Dihydroceramide + H2O <=> Fatty acid + Sphinganine (R06518, EC 3.5.1.23). Catalysed by dihydroceramidase: ACER3 (123805420); acid ceramidase: ASAH1; neutral ceramidase: ASAH2.
* Sphinganine <=> Sphinganine 1-phosphate. Sphinganine 1-phosphate + H2O <=> Sphinganine + Orthophosphate (R06520, EC 3.1.3.4). Catalysed by phospholipid phosphatase: PLPP2, PLPP1, PLPP3; sphingosine-1-phosphate phosphatase 1: SGPP1 (123808935); sphingosine-1-phosphate phosphotase 2: SGPP2 (123828190).
* Phytosphingosine <=> Phytoceramide. Phytoceramide + H2O <=> Fatty acid + Phytosphingosine (R06528, EC 3.5.1.23). Catalysed by acid ceramidase: ASAH1; neutral ceramidase: ASAH2.
* N-Acylsphingosine <=> Ceramide 1-phosphate. ATP + N-Acylsphingosine <=> ADP + Ceramide 1-phosphate (R01495, EC 2.7.1.138). Catalysed by ceramide kinase: CERK (123816034).
* N-Acylsphingosine <=> Sphingosine. Acyl-CoA + Sphingosine <=> CoA + N-Acylsphingosine (R01496, EC 2.3.1.291, 2.3.1.297, 2.3.1.298, 2.3.1.299). Catalysed by sphingoid base N-stearoyltransferase: CERS1; sphingoid base N-palmitoyltransferase: CERS5, CERS6; very-long-chain ceramide synthase: CERS2, CERS4; very-long-chain ceramide synthase / ultra-long-chain ceramide synthase: CERS3.
* Sphingosine <=> Psychosine. UDP-alpha-D-galactose + Sphingosine <=> UDP + Psychosine (R01928, EC 2.4.1.47). Catalysed by ceramide galactosyltransferase: UGT8.
* Sphingosine <=> Sphingosine 1-phosphate. Sphingosine 1-phosphate + H2O <=> Sphingosine + Orthophosphate (R06521, EC 3.1.3.4). Catalysed by phospholipid phosphatase: PLPP2, PLPP1, PLPP3; sphingosine-1-phosphate phosphatase 1: SGPP1; sphingosine-1-phosphate phosphotase 2: SGPP2.
* Sphingosine <=> Psychosine. Psychosine + H2O <=> D-Galactose + Sphingosine (R13179, EC 3.2.1.46). Catalysed by galactosylceramidase: GALC (123808797).
* N-Acylsphingosine <=> Glucosylceramide. Glucosylceramide + H2O <=> D-Glucose + N-Acylsphingosine (R01498, EC 3.2.1.45). Catalysed by glucosylceramidase: GBA1 (123804337); non-lysosomal glucosylceramidase: GBA2 (123819665).
* N-Acylsphingosine <=> Sphingomyelin. Sphingomyelin + H2O <=> N-Acylsphingosine + Choline phosphate (R02541, EC 3.1.4.12). Catalysed by sphingomyelin phosphodiesterase: SMPD1 (123819272); sphingomyelin phosphodiesterase 2: SMPD2 (123822106); sphingomyelin phosphodiesterase 3: SMPD3 (123805742); sphingomyelin phosphodiesterase 4: SMPD4 (123806584); ectonucleotide pyrophosphatase/phosphodiesterase family member 7: 123807112, ENPP7 (123816740).
* N-Acylsphingosine <=> Galactosylceramide. Galactosylceramide + H2O <=> D-Galactose + N-Acylsphingosine (R03617, EC 3.2.1.46). Catalysed by galactosylceramidase: GALC.
* Galactosylceramide <=> GM4. Galactosylceramide + N-Acetylneuraminate <=> GM4 + H2O (R04018, EC 3.2.1.18). Catalysed by sialidase-1: NEU1 (123810349); sialidase-2/3/4: NEU3 (123805496), NEU2 (123823245), NEU4 (123823254).
* Galactosylceramide <=> Sulfatide. Sulfatide + H2O <=> Galactosylceramide + Sulfate (R04856, EC 3.1.6.8). Catalysed by arylsulfatase A: ARSA (123816148).
* N-Acylsphingosine <=> Ceramide 1-phosphate. Ceramide 1-phosphate + H2O <=> N-Acylsphingosine + Orthophosphate (R06522, EC 3.1.3.4). Catalysed by phospholipid phosphatase: PLPP2, PLPP1, PLPP3; sphingosine-1-phosphate phosphatase 1: SGPP1; sphingosine-1-phosphate phosphotase 2: SGPP2.
* N-Acylsphingosine <=> Sphingomyelin. N-Acylsphingosine + Phosphatidylcholine <=> Sphingomyelin + 1,2-Diacyl-sn-glycerol (R08969, EC 2.7.8.27). Catalysed by sphingomyelin synthase / ceramide phosphoethanolamine synthase / phosphatidylethanolamine phospholipase C: SGMS2 (123806868), SGMS1 (123828750).
* S-(Hydroxymethyl)glutathione <=> S-Formylglutathione. S-(Hydroxymethyl)glutathione + NAD+ <=> S-Formylglutathione + NADH + H+ (R06983, EC 1.1.1.284). Catalysed by S-(hydroxymethyl)glutathione dehydrogenase / alcohol dehydrogenase: ADH5.
* S-Formylglutathione <=> Formate. S-Formylglutathione + H2O <=> Formate + Glutathione (R00527, EC 3.1.2.12). Catalysed by S-formylglutathione hydrolase: ESD (123818739).
* (GlcNAc)2 (Man)5 (Asn)1 <=> (GlcNAc)3 (Man)5 (Asn)1. UDP-N-acetyl-D-glucosamine + G00012 <=> UDP + G00013 (R05983, EC 2.4.1.101). Catalysed by alpha-1,3-mannosyl-glycoprotein beta-1,2-N-acetylglucosaminyltransferase: MGAT1 (123808956).
* (GalNAc)2 (GlcA)1 (S)2 <=> DWA-2. G12336 + H2O <=> DWA-2 + N-Acetylgalactosamine 4-sulfate (R07825, EC 3.2.1.35). Catalysed by hyaluronoglucosaminidase: HYAL4, SPAM1, HYAL1, HYAL3, HYAL2.
